Lactobacillus curvatus NRIC0822 (Tjmoutinho/Lactobacillus): Glycerophospholipid metabolism
Organism: Latilactobacillus curvatus
9 reactions and 7 genes.
The model file names no subsystems; reactions are grouped by the subsystem or pathway that their identifiers have in BiGG, VMH, KEGG or MetaCyc, so a group may be only a fragment of its pathway.

reaction | equation | compartment | EC | gene rule | PMID
sn-Glycero-3-phosphocholine glycerophosphohydrolase | H2O + Glycerophosphocholine -> H+ + Glycerol-3-phosphate + Choline | cytosol | 3.1.4.2, 3.1.4.46 | 28038_._10_._peg_._167 | -
sn-Glycerol-3-phosphate:NADP+ 2-oxidoreductase | NADP + Glycerol-3-phosphate <-> NADPH + H+ + Glycerone-phosphate | cytosol | 1.1.1.94 | 28038_._10_._peg_._1385 or 28038_._10_._peg_._1385 | -
sn-Glycerol-3-phosphate:NAD+ 2-oxidoreductase | NAD + Glycerol-3-phosphate <-> NADH + H+ + Glycerone-phosphate | cytosol | 1.1.1.8, 1.1.1.94 | 28038_._10_._peg_._1385 or 28038_._10_._peg_._1385 | -
sn-Glycerol-3-phosphate:(acceptor) 2-oxidoreductase | FAD + H+ + Glycerol-3-phosphate <-> Glycerone-phosphate + FADH2 | cytosol | 1.1.5.3, 1.1.99.5 | 28038_._10_._peg_._125 | -
sn-Glycero-3-phosphoethanolamine glycerophosphohydrolase | H2O + Glycerophosphoethanolamine <-> H+ + Glycerol-3-phosphate + Aminoethanol | cytosol | 3.1.4.2, 3.1.4.46 | 28038_._10_._peg_._167 | -
CTP:sn-glycerol-3-phosphate cytidylyltransferase | CTP + Glycerol-3-phosphate -> PPi + CDPglycerol | cytosol | 2.7.7.39 | - | -
ethanolamine ammonia-lyase (acetaldehyde-forming) | Aminoethanol <-> NH3 + Acetaldehyde | cytosol | 4.3.1.7 | 28038_._10_._peg_._121 or 28038_._10_._peg_._319 | -
ATP:choline phosphotransferase | ATP + Choline <-> ADP + H+ + Phosphocholine | cytosol | 2.7.1.32 | 28038_._10_._peg_._1888 | -
CTP:ethanolamine-phosphate cytidylyltransferase | CTP + Phosphoethanolamine <-> PPi + CDPethanolamine | cytosol | 2.7.7.14 | 28038_._10_._peg_._1183 | -